One subsystem of phaeogem Phytophthora infestans, a genome-scale metabolic model of Phytophthora infestans: 4 reactions and 53 genes.

1. GSHTRAN-RXN
   glutathione + RX => a glutathione-S-conjugate + Halide  (cytosol)
   Genes: (PITG_22310T0 and PITG_09846T0) or (PITG_03226T0 and PITG_03229T0 and PITG_03228T0) or (PITG_12864T0) or (PITG_10974T0 and PITG_10979T0) or (PITG_05354T0) or (PITG_22310T0) or (PITG_00564T0 and PITG_00565T0) or (PITG_06409T0) or (PITG_09221T0) or (PITG_09636T0 and PITG_09578T0) or (PITG_15491T0 and PITG_13392T0 and PITG_04906T0) or (PITG_05582T0 and PITG_05581T0 and PITG_05577T0 and PITG_05580T0 and PITG_22257T0 and PITG_09238T0 and PITG_05583T0) or (PITG_02741T0) or (PITG_02647T0) or (PITG_09846T0) or (PITG_05356T0 and PITG_05380T0) or (PITG_12949T0 and PITG_12958T0 and PITG_12959T0 and PITG_12989T0 and PITG_12990T0) or (PITG_12835T0) or (PITG_09880T0) or (PITG_12827T0) or (PITG_12833T0) or (PITG_05576T0) or (PITG_17156T0) or (PITG_07865T0)

2. RXN-6641
   a glutathione-S-conjugate + H2O => an (L-cysteinylglycine)-S-conjugate + L-glutamate  (cytosol)
   Genes: PITG_00754T0 and PITG_00757T0

3. TRANS-RXN-358
   a glutathione-S-conjugate [cytosol] + ATP [cytosol] + H2O [cytosol] => a glutathione-S-conjugate [extracellular] + ADP [cytosol] + phosphate [cytosol] + H+ [cytosol]
   Genes: (PITG_06205T0 and PITG_14014T0) or (PITG_10109T0 and PITG_20942T0 and PITG_10113T0)

4. L-cysteine-S-conjugate thiol-lyase (deaminating)
   an L-cysteine-S-conjugate + H2O => a thiol + pyruvate + ammonium  (cytosol)
   Genes: (PITG_03827T0) or (PITG_13402T0) or (PITG_03678T0) or (PITG_10590T0) or (PITG_08445T0)

Subsystem: glutathione-mediated detoxification II